GCF_000154205.1_ASM15420v1_genomic (zimmmermann-kogadeeva-group/GEMsembler): rosmarinic acid biosynthesis I
Organism: an organism or community that the file does not name
7 reactions and 8 genes.

1. L-Tryptophan:2-oxoglutarate aminotransferase, EC 2.6.1.1, 2.6.1.57, 2.6.1.27
   2-Oxoglutarate + L-Tryptophan ⇌ L-Glutamate + Indolepyruvate  (cytosol)
   Genes: NZ_DS362220.1_144831_143671 or NZ_DS362231.1_21571_22740 or NZ_DS362236.1_40060_38915 or NZ_DS362241.1_117637_119247 or NZ_DS362247.1_263110_261971 or NZ_DS362249.1_19696_18503

2. 5-Hydroxy-L-tryptophan:2-oxoglutarate aminotransferase, EC 2.6.1.1, 2.6.1.57, 2.6.1.27
   2-Oxoglutarate + 5-Hydroxy-L-tryptophan ⇌ L-Glutamate + 5-Hydroxyindolepyruvate  (cytosol)
   Genes: NZ_DS362220.1_144831_143671 or NZ_DS362231.1_21571_22740 or NZ_DS362236.1_40060_38915 or NZ_DS362241.1_117637_119247 or NZ_DS362247.1_263110_261971 or NZ_DS362249.1_19696_18503

3. L-phenylalanine ammonia-lyase (trans-cinnamate-forming), EC 4.3.1.23, 4.3.1.25
   L-Phenylalanine → NH3 + (E)-Cinnamate  (cytosol)
   Genes: NZ_DS362238.1_25397_23910

4. Phenyllactate:NAD+ oxidoreductase, EC 1.1.1.110, 1.1.1.222
   NAD + PLCT ⇌ H+ + NADH + Phenylpyruvate  (cytosol)
   Genes: NZ_DS362249.1_222494_223474

5. Phenyllactate:NADP+ oxidoreductase, EC 1.1.1.110, 1.1.1.222
   NADP + PLCT ⇌ H+ + NADPH + Phenylpyruvate  (cytosol)
   Genes: NZ_DS362249.1_222494_223474

6. 4-hydroxyphenyllactate:NAD+ oxidoreductase, EC 1.1.1.110, 1.1.1.222
   NAD + HPL ⇌ H+ + NADH + p-hydroxyphenylpyruvate  (cytosol)
   Genes: NZ_DS362249.1_222494_223474

7. 4-Hydroxyphenyllactate:NADP+ oxidoreductase, EC 1.1.1.110, 1.1.1.222
   NADP + HPL ⇌ H+ + NADPH + p-hydroxyphenylpyruvate  (cytosol)
   Genes: NZ_DS362249.1_222494_223474